1950563.0 (lanl/friendlyNets): superpathway of branched chain amino acid biosynthesis
Organism: Bacteroidales bacterium UBA4298
3 reactions.
The model file names no subsystems; reactions are grouped by the subsystem or pathway that their identifiers have in BiGG, VMH, KEGG or MetaCyc, so a group may be only a fragment of its pathway.

- L-Threonine → 2-Aminobut-2-enoate + H2O in the cytosol. rxn45899_c0, no gene assigned.
- 2-Aminobut-2-enoate → 2-iminiobutanoate in the cytosol. rxn47659_c0, no gene assigned.
- H2O + 2-iminiobutanoate → NH3 + 2-Oxobutyrate in the cytosol. rxn43798_c0 (EC 3.5.99.10), no gene assigned.